Alanine, aspartate and glutamate metabolism in Anaerostipes hadrus 1 (metagenomic species pangenome msp_0107)
Subsystem of Gut microbiome atlas model msp_0107, a genome-scale metabolic model of Anaerostipes hadrus 1 (metagenomic species pangenome msp_0107). It holds 19 reactions.
The model file names no subsystems; reactions are grouped by the subsystem or pathway that their identifiers have in BiGG, VMH, KEGG or MetaCyc, so a group may be only a fragment of its pathway.

- H2O + 2-Oxoglutaramate => NH3 + 2-Oxoglutarate in the cytosol. 2-Oxoglutaramate amidohydrolase (EC 3.5.1.3), no gene assigned.
- NADPH + 2-Oxoglutarate + L-Glutamine + H+ => NADP + 2 L-Glutamate in the cytosol. L-Glutamate:NADP+ oxidoreductase (transaminating) (EC 1.4.1.13), no gene assigned.
- ATP + NH3 + L-Glutamate => ADP + Phosphate + L-Glutamine + H+ in the cytosol. L-Glutamate:ammonia ligase (ADP-forming) (EC 6.3.1.2), no gene assigned.
- H2O + L-Glutamine => NH3 + L-Glutamate in the cytosol. L-Glutamine amidohydrolase (EC 3.5.1.2, 3.5.1.38, 6.3.5.5), no gene assigned.
- 2-Oxoglutarate + L-Alanine <=> Pyruvate + L-Glutamate in the cytosol. L-Alanine:2-oxoglutarate aminotransferase (EC 2.6.1.2), no gene assigned.
- L-Alanine + Glyoxalate <=> Pyruvate + Glycine in the cytosol. L-Alanine:glyoxylate aminotransferase (EC 2.6.1.44), no gene assigned.
- NADH + NH3 + Pyruvate + H+ => H2O + NAD + L-Alanine in the cytosol. L-Alanine:NAD+ oxidoreductase (deaminating) (EC 1.4.1.1), no gene assigned.
- 2-Oxoglutarate + L-Aspartate <=> L-Glutamate + Oxaloacetate in the cytosol. L-Aspartate:2-oxoglutarate aminotransferase (EC 2.6.1.1), no gene assigned.
- 2-Oxoglutarate + GABA <=> L-Glutamate + 4-Oxobutanoate in the cytosol. 4-Aminobutanoate:2-oxoglutarate aminotransferase (EC 2.6.1.19), no gene assigned.
- H2O + ATP + L-Aspartate + L-Glutamine => PPi + AMP + L-Glutamate + L-Asparagine in the cytosol. L-aspartate:L-glutamine amido-ligase (AMP-forming) (EC 6.3.5.4), no gene assigned.
- H2O + L-Asparagine => NH3 + L-Aspartate in the cytosol. L-Asparagine amidohydrolase (EC 3.5.1.1, 3.5.1.38), no gene assigned.
- H2O + O2 + L-Aspartate => NH3 + H2O2 + Oxaloacetate in the cytosol. L-Aspartic acid:oxygen oxidoreductase (deaminating) (EC 1.4.3.2, 1.4.3.16), no gene assigned.
- L-Aspartate + H+ => CO2 + L-Alanine in the cytosol. L-Aspartate 4-carboxy-lyase (EC 4.1.1.12), no gene assigned.
- L-Aspartate => NH3 + Fumarate in the cytosol. L-Aspartate ammonia-lyase (EC 3.5.1.38, 4.3.1.1), no gene assigned.
- ATP + L-Aspartate + Citrulline <=> PPi + AMP + L-Argininosuccinate in the cytosol. L-Citrulline:L-aspartate ligase (AMP-forming) (EC 6.3.4.5), no gene assigned.
- L-Argininosuccinate => L-Arginine + Fumarate in the cytosol. N-(L-Argininosuccinate) arginie-lyase (EC 4.3.2.1), no gene assigned.
- L-Glutamine + D-fructose-6-phosphate => L-Glutamate + D-Glucosamine phosphate in the cytosol. L-Glutamine:D-fructose-6-phosphate aminotransferase (hexose (EC 2.6.1.16), no gene assigned.
- NADPH + NH3 + 2-Oxoglutarate + H+ => H2O + NADP + L-Glutamate in the cytosol. L-Glutamate:NADP+ oxidoreductase (deaminating) (EC 1.4.1.3, 1.4.1.4), no gene assigned.
- H2O + 2-Oxosuccinamate => NH3 + Oxaloacetate in the cytosol. 2-Oxosuccinamate amidohydrolase (EC 3.5.1.3), no gene assigned.